Path2Models BMID000000141143: Phenylalanine, tyrosine and tryptophan biosynthesis
Organism: Salmonella typhimurium (strain LT2 / SGSC1412 / ATCC 700720)
35 reactions and 46 genes.
The model assigns no subsystems; reactions are grouped by the KEGG pathway of their KEGG reaction, so a group may be only a fragment of its pathway. Arrows are two-way because the pipeline did not curate directions.

1. L-tyrosine:2-oxoglutarate aminotransferase, EC 2.6.1.1, 2.6.1.5, 2.6.1.57, 2.6.1.9
   2-oxoglutarate + L-tyrosine zwitterion <=> 3-(4-hydroxyphenyl)pyruvate + L-glutamate  (intracellular)
   Genes: aspC [STM0998] or hisC [STM2073] or tyrB [STM4248]
   KEGG R00734

2. Prephenate:NAD+ oxidoreductase(decarboxylating), EC 1.3.1.12, 1.3.1.43, 1.3.1.52
   prephenate + NAD(+) <=> NADH(2-) + CO(2) + 3-(4-hydroxyphenyl)pyruvate  (intracellular)
   Genes: tyrA [STM2669] or MetaCyc_GH9O_3372_MONOMER
   KEGG R01728

3. Prephenate:NADP+ oxidoreductase(decarboxylating), EC 1.3.1.13, 1.3.1.43
   CO(2) + 3-(4-hydroxyphenyl)pyruvate + NADPH <=> NADP(+) + prephenate  (intracellular)
   Genes: tyrA [STM2669] or MetaCyc_GH9O_3372_MONOMER
   KEGG R01730

4. Shikimate:NADP+ 3-oxidoreductase, EC 1.1.1.25, 1.1.1.282
   H(+) + NADPH + 3-Dehydroshikimate <=> NADP(+) + shikimate  (intracellular)
   Genes: ydiB [STM1359] or aroE [STM3401] or STM3859 or MetaCyc_GH9O_1971_MONOMER or MetaCyc_GH9O_4233_MONOMER or MetaCyc_GH9O_4790_MONOMER
   KEGG R02413

5. L-quinate:NADP+ 3-oxidoreductase, EC 1.1.1.282
   H(+) + (-)-3-dehydroquinate + NADPH <=> (-)-quinate + NADP(+)  (intracellular)
   Genes: ydiB [STM1359] or MetaCyc_GH9O_1971_MONOMER
   KEGG R06846

6. L-quinate:NAD+ 3-oxidoreductase, EC 1.1.1.24, 1.1.1.282
   H(+) + NADH(2-) + (-)-3-dehydroquinate <=> (-)-quinate + NAD(+)  (intracellular)
   Genes: ydiB [STM1359]
   KEGG R01872

7. shikimate:NAD+ 3-oxidoreductase, EC 1.1.1.-, 1.1.1.25, 1.1.1.282
   H(+) + NADH(2-) + 3-Dehydroshikimate <=> shikimate + NAD(+)  (intracellular)
   Genes: ydiB [STM1359] or aroE [STM3401] or STM3859
   KEGG R06847

8. L-phenylalanine:NAD+ oxidoreductase (deaminating), EC 1.4.1.20, 1.4.1.9
   H2O + NAD(+) + L-phenylalanine <=> H(+) + NADH(2-) + NH4(+) + keto-phenylpyruvate  (intracellular)
   Genes: aspC [STM0998] or hisC [STM2073] or tyrB [STM4248]
   KEGG R00688

9. chorismate pyruvate-lyase (amino-accepting; anthranilate-forming), EC 4.1.3.27
   H(+) + anthranilate + H2O + pyruvate <=> NH4(+) + chorismate(2-)  (intracellular)
   Genes: trpE [STM1723] or trpD [STM1724]
   KEGG R00985

10. 5-O-(1-Carboxyvinyl)-3-phosphoshikimate phosphate-lyase (chorismate-forming), EC 4.2.3.5
   chorismate(2-) + phosphate <=> 5-O-(1-carboxylatovinyl)-3-phosphonatoshikimate  (intracellular)
   Genes: aroC [STM2384] or MetaCyc_GH9O_584_MONOMER
   KEGG R01714

11. Phosphoenolpyruvate:3-phosphoshikimate 5-O-(1-carboxyvinyl)-transferase, EC 2.5.1.19
   3-phosphoshikimate + phosphoenolpyruvate <=> 5-O-(1-carboxylatovinyl)-3-phosphonatoshikimate + phosphate  (intracellular)
   Genes: aroA [STM0978] or MetaCyc_GH9O_2535_MONOMER
   KEGG R03460

12. Chorismate pyruvate-lyase (amino-accepting), EC 4.1.3.27
   H(+) + anthranilate + pyruvate + L-glutamate <=> chorismate(2-) + L-glutamine zwitterion  (intracellular)
   Genes: trpE [STM1723] or trpD [STM1724] or MetaCyc_GH9O_1519_MONOMER or MetaCyc_GH9O_5205_MONOMER
   KEGG R00986

13. Chorismate pyruvatemutase, EC 5.4.99.5
   chorismate(2-) <=> prephenate  (intracellular)
   Genes: STM1269 or pheA [STM2667] or tyrA [STM2669] or MetaCyc_GH9O_2086_MONOMER or MetaCyc_GH9O_3370_MONOMER or MetaCyc_GH9O_3372_MONOMER
   KEGG R01715

14. prephenate hydro-lyase (decarboxylating; phenylpyruvate-forming), EC 1.3.1.12, 4.2.1.51, 4.2.1.91
   H(+) + prephenate <=> CO(2) + H2O + keto-phenylpyruvate  (intracellular)
   Genes: pheA [STM2667] or MetaCyc_GH9O_3370_MONOMER
   KEGG R01373

15. 1-(2-Carboxyphenylamino)-1-deoxy-D-ribulose-5-phosphate carboxy-lyase(cyclizing), EC 4.1.1.48
   H(+) + 1-(2-carboxylatophenylamino)-1-deoxy-D-ribulose 5-phosphate(3-) <=> CO(2) + H2O + (1S,2R)-1-C-(indol-3-yl)glycerol 3-phosphate(2-)  (intracellular)
   Genes: trpC [STM1725] or MetaCyc_GH9O_1517_MONOMER
   KEGG R03508

16. L-serine hydro-lyase [adding 1-C-(indol-3-yl)glycerol 3-phosphate; L-tryptophan and glyceraldehyde-3-phosphate-forming], EC 4.2.1.20
   H2O + D-glyceraldehyde 3-phosphate + L-tryptophan zwitterion <=> L-serine + (1S,2R)-1-C-(indol-3-yl)glycerol 3-phosphate(2-)  (intracellular)
   Genes: trpB [STM1726] or trpA [STM1727] or MetaCyc_GH9O_1516_MONOMER
   KEGG R02722

17. (1S,2R)-1-C-(indol-3-yl)glycerol 3-phosphate D-glyceraldehyde-3-phosphate-lyase, EC 4.1.2.8, 4.2.1.20
   indole + D-glyceraldehyde 3-phosphate <=> (1S,2R)-1-C-(indol-3-yl)glycerol 3-phosphate(2-)  (intracellular)
   Genes: trpA [STM1727] or MetaCyc_GH9O_1515_MONOMER or MetaCyc_GH9O_1516_MONOMER
   KEGG R02340

18. L-serine hydro-lyase (adding indole; L-tryptophan-forming), EC 4.2.1.122, 4.2.1.20
   H2O + L-tryptophan zwitterion <=> indole + L-serine  (intracellular)
   Genes: trpB [STM1726] or trpA [STM1727] or MetaCyc_GH9O_1516_MONOMER
   KEGG R00674

19. L-arogenate hydro-lyase (decarboxylating; L-phenylalanine-forming), EC 4.2.1.51, 4.2.1.91
   H(+) + L-arogenate(1-) <=> CO(2) + H2O + L-phenylalanine  (intracellular)
   Genes: pheA [STM2667]
   KEGG R00691

20. L-Phenylalanine:2-oxoglutarate aminotransferase, EC 2.6.1.1, 2.6.1.24, 2.6.1.42, 2.6.1.5, 2.6.1.57, 2.6.1.58, 2.6.1.60, 2.6.1.7, 2.6.1.9
   2-oxoglutarate + L-phenylalanine <=> keto-phenylpyruvate + L-glutamate  (intracellular)
   Genes: tyrB [STM4248] or hisC [STM2073] or aspC [STM0998] or MetaCyc_GH9O_2512_MONOMER or MetaCyc_GH9O_5222_MONOMER
   KEGG R00694

21. L-arogenate:2-oxoglutarate aminotransferase, EC 2.6.1.79
   2-oxoglutarate + L-arogenate(1-) <=> prephenate + L-glutamate  (intracellular)
   Genes: tyrB [STM4248]
   KEGG R07276

22. L-arogenate:2-oxoglutarate aminotransferase, EC 2.6.1.57, 2.6.1.78
   oxaloacetate + L-arogenate(1-) <=> L-aspartate(1-) + prephenate  (intracellular)
   Genes: tyrB [STM4248]
   KEGG R01731

23. L-Phenylalanine:oxygen oxidoreductase (deaminating), EC 1.4.3.2
   H2O + dioxygen + L-phenylalanine <=> NH4(+) + keto-phenylpyruvate + hydrogen peroxide  (intracellular)
   Genes: aspC [STM0998] or hisC [STM2073] or tyrB [STM4248]
   KEGG R00689

24. L-Tyrosine:oxygen oxidoreductase (deaminating), EC 1.4.3.2
   H(+) + H2O + dioxygen + L-tyrosine zwitterion <=> H(+) + NH4(+) + 3-(4-hydroxyphenyl)pyruvate + hydrogen peroxide  (intracellular)
   Genes: aspC [STM0998] or hisC [STM2073] or tyrB [STM4248]
   KEGG R00729

25. L-tyrosine:pyruvate aminotransferase, EC 2.6.1.58
   pyruvate + L-tyrosine zwitterion <=> 3-(4-hydroxyphenyl)pyruvate + L-alanine zwitterion  (intracellular)
   Genes: aspC [STM0998] or hisC [STM2073] or tyrB [STM4248]
   KEGG R09254

26. L-phenylalanine:pyruvate aminotransferase, EC 2.6.1.58
   pyruvate + L-phenylalanine <=> keto-phenylpyruvate + L-alanine zwitterion  (intracellular)
   Genes: aspC [STM0998] or hisC [STM2073] or tyrB [STM4248]
   KEGG R00692

27. ATP:shikimate 3-phosphotransferase, EC 2.7.1.71
   H(+) + 3-phosphoshikimate + ADP <=> ATP + shikimate  (intracellular)
   Genes: aroL [STM0388] or aroK [STM3487] or MetaCyc_GH9O_3195_MONOMER
   KEGG R02412

28. Shikimate:pyrroloquinoline-quinone 3-oxidoreductase, EC 1.1.5.8, 1.1.99.25
   3-Dehydroshikimate + pyrroloquinoline quinol(3-) <=> pyrroloquinoline quinone + shikimate  (intracellular)
   Genes: ydiB [STM1359] or aroE [STM3401] or STM3859
   KEGG R02415

29. Phosphoenolpyruvate:D-erythrose-4-phosphate C-(1-carboxyvinyl)transferase (phosphate hydrolysing, 2-carboxy-2-oxoethyl-forming), EC 2.5.1.54, 4.1.2.15
   H2O + D-erythrose 4-phosphate(2-) + phosphoenolpyruvate <=> 7-phospho-2-dehydro-3-deoxy-D-arabino-heptonate + phosphate  (intracellular)
   Genes: aroG [STM0760] or aroH [STM1347] or aroF [STM2670] or MetaCyc_GH9O_1986_MONOMER or MetaCyc_GH9O_2760_MONOMER or MetaCyc_GH9O_3373_MONOMER
   KEGG R01826

30. 2-Dehydro-3-deoxy-D-arabino-heptonate 7-phosphate phosphate-lyase (cyclyzing), EC 4.2.3.4, 4.6.1.3
   (-)-3-dehydroquinate + phosphate <=> 7-phospho-2-dehydro-3-deoxy-D-arabino-heptonate  (intracellular)
   Genes: aroB [STM3486] or MetaCyc_GH9O_4327_MONOMER
   KEGG R03083

31. N-(5-Phospho-D-ribosyl)anthranilate:pyrophosphate phosphoribosyl-transferase, EC 2.4.2.18
   anthranilate + 5-phosphoribosyl diphosphate <=> diphosphate(3-) + N-(5-phosphonato-beta-D-ribosyl)anthranilate  (intracellular)
   Genes: trpD [STM1724] or MetaCyc_GH9O_1518_MONOMER
   KEGG R01073

32. N-(5-Phospho-beta-D-ribosyl)anthranilate ketol-isomerase, EC 5.3.1.24
   N-(5-phosphonato-beta-D-ribosyl)anthranilate <=> 1-(2-carboxylatophenylamino)-1-deoxy-D-ribulose 5-phosphate(3-)  (intracellular)
   Genes: trpC [STM1725] or MetaCyc_GH9O_1517_MONOMER
   KEGG R03509

33. 3-Dehydroquinate hydro-lyase, EC 4.2.1.10
   H2O + 3-Dehydroshikimate <=> (-)-3-dehydroquinate  (intracellular)
   Genes: aroD [STM1358] or MetaCyc_GH9O_1972_MONOMER
   KEGG R03084

34. 3-dehydroshikimate hydro-lyase, EC 4.2.1.118
   3-Dehydroshikimate <=> H2O + 3,4-dihydroxybenzoate  (intracellular)
   KEGG R01627

35. 2-oxopropanal:D-fructose 1,6-bisphosphate glycerone-phosphotransferase, EC 2.2.1.11
   methylglyoxal + D-fructofuranose 1,6-bisphosphate(4-) <=> 1-deoxy-D-threo-hexo-2,5-diulose 6-phosphate + D-glyceraldehyde 3-phosphate  (intracellular)
   Genes: MetaCyc_GH9O_4688_MONOMER
   KEGG R10049